Methionine and cysteine metabolism in Bifidobacterium dentium ATCC 27678
Subsystem of AGORA2 Bifidobacterium dentium ATCC 27678, a genome-scale metabolic model of Bifidobacterium dentium ATCC 27678, version 2.01. It holds 16 reactions and 19 genes.

1. Methyltransferase (5MTHCYST), EC 2.1.1.-
   5 Methyltetrahydropteroyltri L glutamate + S-Adenosyl-L-homocysteine + proton ⇌ S-Adenosyl-L-methionine + Tetrahydropteroyltri L glutamate  (cytosol)
   Genes: 6666666.58910.peg.1874

2. Adenosylhomocysteinase (AHC), EC 3.3.1.1
   S-Adenosyl-L-homocysteine + Water ⇌ Adenosine + L-homocysteine  (cytosol)
   Genes: 6666666.58910.peg.266

3. O-Acetyl-L-homoserine acetate-lyase (AHSERL3), EC 2.5.1.49
   O-Acetyl-L-homoserine + Reduced thioredoxin + thiosulfate(2-) ⇌ Acetate + proton + L-homocysteine + Sulfite + Oxidized thioredoxin  (cytosol)
   Genes: 6666666.58910.peg.182 or 6666666.58910.peg.2141

4. cysteine synthase (Thiosulfate) (CYSS3r), EC 2.5.1.47
   O-Acetyl-L-serine + Reduced thioredoxin + thiosulfate(2-) ⇌ Acetate + L-cysteine + proton + Sulfite + Oxidized thioredoxin  (cytosol)
   Genes: 6666666.58910.peg.71

5. Cysteine Desulfhydrase (CYSDS), EC 4.4.1.1
   L-cysteine + Water → Hydrogen sulfide + Ammonium + Pyruvate  (cytosol)
   Genes: 6666666.58910.peg.46 or 6666666.58910.peg.70

6. cysteine synthase (CYSS), EC 2.5.1.47
   O-Acetyl-L-serine + Hydrogen sulfide → Acetate + L-cysteine + proton  (cytosol)
   Genes: 473819.7.70_8.peg

7. O-succinylhomoserine lyase (H2S), irreversible (SHSL2), EC 4.2.99.9
   Hydrogen sulfide + O-Succinyl-L-homoserine → proton + L-homocysteine + Succinate  (cytosol)
   Genes: 6666666.58910.peg.182 or 6666666.58910.peg.2141

8. Cystathionine Beta-Synthase (CYSTS), EC 4.2.1.22
   L-homocysteine + L-serine → L-cystathionine + Water  (cytosol)
   Genes: 473819.7.70_8.peg

9. Cystathionine G-Lyase (CYSTGL), EC 4.4.1.1
   L-cystathionine + Water → 2-Oxobutanoate + L-cysteine + Ammonium  (cytosol)
   Genes: 473819.7.peg.45 or 6666666.58910.peg.70

10. 5 methyltetrahydropteroyltriglutamate homocysteine S methyltransferase (MTHPTGHM), EC 2.1.1.14
   5 Methyltetrahydropteroyltri L glutamate + L-homocysteine → L-methionine + Tetrahydropteroyltri L glutamate  (cytosol)
   Genes: 473819.7.1829_18.peg

11. Methionine Adenosyltransferase (METAT), EC 2.5.1.6
   ATP + Water + L-methionine → S-Adenosyl-L-methionine + hydrogenphosphate + Diphosphate  (cytosol)
   Genes: 6666666.58910.peg.2205

12. S-adenosylhomocysteine nucleosidase reversible (AHCYSNS_r), EC 3.2.2.9
   S-Adenosyl-L-homocysteine + Water ⇌ Adenine + S-Ribosyl-L-homocysteine  (cytosol)
   Genes: 6666666.58910.peg.353 and 6666666.58910.peg.353

13. S-ribosylhomocysteine cleavage enzyme (RHCCE), EC 4.4.1.21
   S-Ribosyl-L-homocysteine → 4,5-dihydroxy-2,3-pentanedione + L-homocysteine  (cytosol)
   Genes: 6666666.58910.peg.68

14. homoserine O-trans-acetylase (HSERTA), EC 2.3.1.31
   Acetyl-CoA + L-homoserine ⇌ O-Acetyl-L-homoserine + Coenzyme A  (cytosol)
   Genes: 473819.7.1011.peg

15. Serine acetyltransferase (EC 2.3.1.30) (SERATi)
   Acetyl-CoA + L-serine → O-Acetyl-L-serine + Coenzyme A  (cytosol)
   Genes: 473819.7.1295_4.peg or 473819.7.1573_4.peg or 473819.7.2038_2.peg or 473819.7.874_4.peg

16. L-Serine Ammonia-Lyase Ec:4.3.1.17 (r0060)
   L-serine → Ammonium + Pyruvate  (cytosol)
   Genes: 6666666.58910.peg.2081